Biosynthesis of unsaturated fatty acids in Bifidobacterium animalis subsp. lactis (strain BB-12)
Subsystem of Path2Models BMID000000141495, a genome-scale metabolic model of Bifidobacterium animalis subsp. lactis (strain BB-12). It holds 7 reactions and 6 genes.
The model assigns no subsystems; reactions are grouped by the KEGG pathway of their KEGG reaction, so a group may be only a fragment of its pathway. Arrows are two-way because the pipeline did not curate directions.

1. R07762, EC 2.3.1.179, 2.3.1.199, 2.3.1.41
   CO(2) + 3-Oxostearoyl-[acp] + holo-[acyl-carrier protein] <-> carboxyacetyl-[acyl-carrier protein] + palmitoyl-[acyl-carrier protein]  (intracellular)
   Genes: BIF_00783

2. R07763, EC 1.1.1.100
   H(+) + 3-Oxostearoyl-[acp] + NADPH <-> 3-Hydroxyoctadecanoyl-[acp] + NADP(+)  (intracellular)
   Genes: BIF_00783

3. R07764, EC 4.2.1.134
   H2O + (2E)-Octadecenoyl-[acp] <-> 3-Hydroxyoctadecanoyl-[acp]  (intracellular)
   Genes: BIF_00783

4. R07765, EC 1.3.1.93
   H(+) + NADH(2-) + (2E)-Octadecenoyl-[acp] <-> Octadecanoyl-[acyl-carrier protein] + NAD(+)  (intracellular)
   Genes: BIF_00783

5. Stearoyl-CoA hydrolase, EC 3.1.2.2, 3.1.2.20
   H2O + stearoyl-CoA(4-) <-> H(+) + CoA + stearate  (intracellular)
   Genes: BIF_00412

6. Oleoyl-CoA hydrolase, EC 3.1.2.-, 3.1.2.2, 3.1.2.20
   H2O + oleoyl-CoA(4-) <-> H(+) + CoA + oleate  (intracellular)
   Genes: BIF_00412

7. Palmitoyl-CoA hydrolase, EC 3.1.2.2, 3.1.2.22
   H2O + palmitoyl-CoA <-> H(+) + palmitate + CoA  (intracellular)
   Genes: BIF_00412 or BIF_00162 or BIF_00380 or BIF_00385 or BIF_01159

Genes: BIF_00783, BIF_00412, BIF_00162, BIF_00380, BIF_00385, BIF_01159